One subsystem of bin_216 (David-Lee86/min-com-choc), a genome-scale metabolic model of an organism or community that the file does not name: 3 reactions and 5 genes.

1. Adenine aminohydrolase
   H+ + H2O + adenine → ammonium + hypoxanthine  (cytosol)
   Genes: bin_216_contig2_305433_307133_+

2. IMP:pyrophosphate phosphoribosyltransferase
   hypoxanthine + 5-phospho-α-D-ribose 1-diphosphate → IMP + diphosphate  (cytosol)
   Genes: (bin_216_contig11_67546_68412_+) or (bin_216_contig11_68513_68896_+) or (bin_216_contig11_68899_69453_+)

3. AMP:pyrophosphate phosphoribosyltransferase
   adenine + 5-phospho-α-D-ribose 1-diphosphate → AMP + diphosphate  (cytosol)
   Genes: bin_216_contig12_61684_62202_+

Subsystem: adenine salvage